Lysine metabolism in an organism or community that the file does not name
Subsystem of 947_or_mb1_mdr_rdr_dp_mb2_lib_bz_fix (JorgeAEP/JorgeEspejel_MasterThesis), a genome-scale metabolic model of an organism or community that the file does not name. It holds 11 reactions and 8 genes.
The model file names no subsystems; reactions are grouped by the subsystem or pathway that their identifiers have in BiGG, VMH, KEGG or MetaCyc, so a group may be only a fragment of its pathway.

1. 2 aminoadipate transaminase (AATA), EC 2.6.1.39
   2 Oxoadipate + L-Glutamate ⇌ L 2 Aminoadipate + 2-Oxoglutarate  (cytosol)

2. Glutaryl-CoA synthetase (GLCOAS), EC 6.2.1.6
   ATP + Coenzyme A + Glutarate → ADP + Glutaryl-CoA mitochondria + Phosphate  (cytosol)
   Genes: BCAAOG_02446

3. Glutaryl CoAdihydrolipoamide S succinyltransferase (GLCOASYNT), EC 2.3.1.61
   S-Glutaryldihydrolipoamide + Coenzyme A ⇌ Dihydrolipoamide + Glutaryl-CoA mitochondria  (cytosol)
   Genes: BCAAOG_02444 or BCAAOG_02445

4. Glutaryl-CoA dehydrogenase (citosol) (GLUTCOADHc), EC 1.3.8.6, 1.3.99.7
   Flavin adenine dinucleotide oxidized + H+ + Glutaryl-CoA mitochondria → Crotonoyl-CoA + CO2 + Flavin adenine dinucleotide reduced  (cytosol)
   Genes: BCAAOG_01686

5. Lysine racemase (LYSRC), EC 5.1.1.5, 5.1.1.9
   L-Lysine ⇌ D-Lysine  (cytosol)

6. D Amino acid dehydrogenase (DLYSAD)
   Flavin adenine dinucleotide oxidized + H2O + D-Lysine → Flavin adenine dinucleotide reduced + Ammonium + 6-Amino-2-oxohexanoate  (cytosol)
   Genes: BCAAOG_00587 or BCAAOG_00642

7. PPD2CSPp spontaneous cyclization reaction (AOXHEXCYCL)
   6-Amino-2-oxohexanoate → Delta1-Piperideine-2-carboxylate + H2O  (cytosol)
   Genes: none (spontaneous)

8. L PipecolateNADP 2 oxidoreductase (1PPDCRc), EC 1.5.1.1, 1.5.1.21, 1.5.1.25
   Delta1-Piperideine-2-carboxylate + H+ + Nicotinamide adenine dinucleotide phosphate - reduced → L-pipecolic acid; piperidine-2-carboxylic acid + Nicotinamide adenine dinucleotide phosphate  (cytosol)

9. L Pipecolateoxygen 1 6 oxidoreductase (LPCOXc), EC 1.5.3.7
   L-pipecolic acid; piperidine-2-carboxylic acid + O2 → Hydrogen peroxide + H+ + 2,3,4,5-Tetrahydropyridine-2-carboxylate  (cytosol)
   Genes: BCAAOG_01427

10. AAPSAS (AADSACYCL), EC 1.2.1.31, 1.4.1.18
   H2O + H+ + 2,3,4,5-Tetrahydropyridine-2-carboxylate ⇌ L 2 Aminoadipate 6 semialdehyde  (cytosol)
   Genes: none (spontaneous)

11. L-aminoadipate-semialdehyde dehydrogenase (NADH) (AASAD3), EC 1.2.1.31
   L 2 Aminoadipate 6 semialdehyde + H2O + Nicotinamide adenine dinucleotide → L 2 Aminoadipate + 2 H+ + Nicotinamide adenine dinucleotide - reduced  (cytosol)
   Genes: BCAAOG_01419

Genes: BCAAOG_01419, BCAAOG_00587, BCAAOG_00642, BCAAOG_02446, BCAAOG_02444, BCAAOG_02445, BCAAOG_01686, BCAAOG_01427